Alanine and aspartate metabolism in Staphylococcus aureus M0396
Subsystem of AGORA2 Staphylococcus aureus M0396, a genome-scale metabolic model of Staphylococcus aureus M0396, version 2.01. It holds 8 reactions and 8 genes.

- L-alanine + Water + Nicotinamide adenine dinucleotide → proton + Nicotinamide adenine dinucleotide - reduced + Ammonium + Pyruvate in the cytosol. L-alanine dehydrogenase (EC 1.4.1.1), encoded by 1158529.3.1504.peg or 1158529.3.1831.peg.
- L-alanine ⇌ D-alanine in the cytosol. Alanine Racemase (EC 5.1.1.1), encoded by 1158529.3.2117.peg. Rhea 20252; KEGG R00401; MetaNetX MNXR95693.
- 2 D-alanine + ATP → ADP + D-Alanyl-D-alanine + proton + hydrogenphosphate in the cytosol. D-alanine--D-alanine ligase (EC 6.3.2.4), no gene assigned. MetaNetX MNXR614.
- N(omega)-(L-Arginino)succinate ⇌ L-arginine + Fumarate in the cytosol. Argininosuccinate Lyase (EC 4.3.2.1), encoded by 1158529.3.1016_26.peg or 1158529.3.2030_25.peg. Rhea 24023; KEGG R01086; MetaNetX MNXR95948.
- L-aspartate + ATP + L-citrulline → AMP + N(omega)-(L-Arginino)succinate + proton + Diphosphate in the cytosol. Argininosuccinate Synthase (EC 6.3.4.5), encoded by 1158529.3.1017_23.peg. Rhea 10935; KEGG R01954; MetaNetX MNXR95949.
- L-aspartate + ATP + L-glutamine + Water → AMP + L-asparagine + L-glutamate + proton + Diphosphate in the cytosol. Asparagine Synthase (Glutamine-Hydrolysing) (EC 6.3.5.4), no gene assigned. Rhea 12231; KEGG R00578; MetaNetX MNXR96059.
- L-asparagine + Water → L-aspartate + Ammonium in the cytosol. L-Asparagine Amidohydrolase / Cyanoamino Acid Metabolism / Nitrogen Metabolism Ec:3.5.1.1 Ec:3.5.1.38, encoded by 1158529.3.1542_15.peg. MetaNetX MNXR81754.
- 2-Oxoglutarate + L-aspartate ⇌ L-glutamate + Oxaloacetate in the cytosol. Aspartate Transaminase (EC 2.6.1.1), encoded by 1158529.3.2059.peg. Rhea 21827; KEGG R00355; MetaNetX MNXR96079.

Genes: 1158529.3.1504.peg, 1158529.3.1831.peg, 1158529.3.2117.peg, 1158529.3.1016_26.peg, 1158529.3.2030_25.peg, 1158529.3.1017_23.peg, 1158529.3.2059.peg, 1158529.3.1542_15.peg